Valine, leucine and isoleucine biosynthesis in Gardnerella vaginalis
Subsystem of 2702.469 (emmamglass/bacterialvaginosis_interactions), a genome-scale metabolic model of Gardnerella vaginalis. It holds 3 reactions and 3 genes.
The model file names no subsystems; reactions are grouped by the subsystem or pathway that their identifiers have in BiGG, VMH, KEGG or MetaCyc, so a group may be only a fragment of its pathway.
Identifiers like gva:HMPREF0424_1311 are KEGG genes, often of other species, which seem to stand in for this genome's matching genes.

reaction | equation | compartment | EC | gene rule | PMID
Valine--Pyruvate Aminotransferase | L-Valine + Pyruvate <-> 3-Methyl-2-oxobutanoate + L-Alanine | cytosol | 2.6.1.66 | gva:HMPREF0424_1311 or gvg:HMPREF0421_20798 | -
Acetolactate Synthase | Pyruvate + H+ + 2-Oxobutyrate <-> CO2 + 2-Aceto-2-hydroxybutanoate | cytosol | 2.2.1.6 | gvh:HMPREF9231_0674 | -
(S)-2-acetolactate pyruvate-lyase (carboxylating) | 2 Pyruvate + H+ -> CO2 + (2S)-2-hydroxy-2-methyl-3-oxobutanoate | cytosol | 2.2.1.6, 4.1.3.18 | gvh:HMPREF9231_0674 | -

Genes: gva:HMPREF0424_1311, gvg:HMPREF0421_20798, gvh:HMPREF9231_0674